One subsystem of AGORA2 Escherichia coli PA25, a genome-scale metabolic model of Escherichia coli PA25, version 2.01: 24 reactions and 19 genes.

reaction | equation | compartment | EC | gene rule | PMID
4-amino-4-deoxychorismate synthase | chorismate + L-glutamine -> 4-amino-4-deoxychorismate + L-glutamate | cytosol | 2.6.1.85 | 1005500.3.2151_22.peg or 1005500.3.3946_21.peg | -
4-aminobenzoate synthase | 4-amino-4-deoxychorismate -> 4-Aminobenzoate + H+ + Pyruvate | cytosol | 4.1.3.38 | 1005500.3.1285.peg | -
dihydropteroate synthase | 2-Amino-4-hydroxy-6-hydroxymethyl-7,8-dihydropteridine + 4-Aminobenzoate -> Dihydropteroate + H2O | cytosol | 2.5.1.15 | ECPA25_RS07225 | -
dihydrofolate synthase | ATP + Dihydropteroate + L-glutamate -> ADP + 7,8-Dihydrofolate + H+ + phosphate | cytosol | 6.3.2.12 | 1005500.3.2838_11_19.peg | -
dihydrofolate reductase | 7,8-Dihydrofolate + NADP+ <-> Folate + NADPH | cytosol | 1.5.1.3 | ECPA25_RS15940 or ECPA25_RS00745 | -
Dihydrofolate Reductase | 7,8-Dihydrofolate + H+ + NADPH <-> NADP+ + 5,6,7,8-Tetrahydrofolate | cytosol | 1.5.1.3 | 1005500.3.5157_12.peg | -
TetrahydrofolateL-glutamate gamma-ligase (ADP-forming) | ATP + L-glutamate + 5,6,7,8-Tetrahydrofolate -> ADP + H+ + phosphate + Tetrahydrofolyl-[Glu](2) | cytosol | 6.3.2.17 | 1005500.3.2838_11_19.peg | -
dihydropteroate synthase | 2-Amino-4-hydroxy-6-hydroxymethyl-7,8-dihydropteridine diphosphate + 4-Aminobenzoate -> Dihydropteroate + Diphosphate | cytosol | 2.5.1.15 | 1005500.3.3788.peg | -
Folylpolyglutamate Synthetase (10Fthf) | 10-Formyltetrahydrofolate + ATP + 4 L-glutamate -> 10-formyltetrahydrofolate-[Glu](5) + ADP + 3 H2O + H+ + phosphate | cytosol | 6.3.2.17 | ECPA25_RS11680 and ECPA25_RS11680 | -
alkaline phosphatase (Dihydroneopterin) | 7,8-dihydroneopterin 3-triphosphate(4-) + 3 H2O -> Dihydroneopterin + 2 H+ + 3 phosphate | cytosol | 3.1.3.1 | ECPA25_RS23835 | -
dihydroneopterin aldolase | Dihydroneopterin -> 2-Amino-4-hydroxy-6-hydroxymethyl-7,8-dihydropteridine + glycolaldehyde | cytosol | 4.1.2.25 | 1005500.3.3667_7.peg | -
2-amino-4-hydroxy-6-hydroxymethyldihydropteridine diphosphokinase | 2-Amino-4-hydroxy-6-hydroxymethyl-7,8-dihydropteridine + ATP -> 2-Amino-4-hydroxy-6-hydroxymethyl-7,8-dihydropteridine diphosphate + AMP + H+ | cytosol | 2.7.6.3 | 1005500.3.5253.peg | -
Meso-diaminopimelate D-dehydrogenase | meso-2,6-Diaminoheptanedioate + H2O + NADP+ <-> H+ + L-2-Amino-6-oxopimelate + NADPH + Ammonium | cytosol | 1.4.1.16 | 1005500.3.3420.peg | -
Dihydroneopterin triphosphate pyrophosphatase | 7,8-dihydroneopterin 3-triphosphate(4-) + H2O -> Dihydroneopterin monophosphate + H+ + Diphosphate | cytosol | 3.6.1.- | - | -
Dihydroneopterin monophosphate dephosphorylase | Dihydroneopterin monophosphate + H2O -> Dihydroneopterin + phosphate | cytosol | 3.6.1.- | - | -
5-Formethyltetrahydrofolate Cyclo-Ligase | 5-formyltetrahydrofolate(2-) + ATP -> ADP + 5,10-Methenyltetrahydrofolate + phosphate | cytosol | 6.3.3.2 | ECPA25_RS08540 | -
Methenyltetrahydrofolate Cyclohydrolase | H2O + 5,10-Methenyltetrahydrofolate <-> 10-Formyltetrahydrofolate + H+ | cytosol | 3.5.4.9 | ECPA25_RS23070 and ECPA25_RS23070 | -
formyltetrahydrofolate deformylase | 10-Formyltetrahydrofolate + H2O -> Formate + H+ + 5,6,7,8-Tetrahydrofolate | cytosol | 3.5.1.10 | ECPA25_RS18165 | -
Methylenetetrahydrofolate Dehydrogenase (NADP) | 5,10-Methylenetetrahydrofolate + NADP+ <-> 5,10-Methenyltetrahydrofolate + NADPH | cytosol | 1.5.1.5 | ECPA25_RS23070 and ECPA25_RS23070 | -
methylenetetrahydrofolate reductase NADPH2 | 5-Methyltetrahydrofolate + NADP+ <-> 2 H+ + 5,10-Methylenetetrahydrofolate + NADPH | cytosol | 1.5.1.20 | ECPA25_RS03245 | -
GTP 7, 8-8, 9-Dihydrolase | GTP + H2O -> Formamidopyrimidine nucleoside triphosphate | cytosol | 3.5.4.16 | ECPA25_RS12445 | -
Formamidopyrimidine Nucleoside Triphosphate 7, 8-8, 9-Dihydrolase | Formamidopyrimidine nucleoside triphosphate + H2O -> 2,5-Diaminopyrimidine nucleoside triphosphate + Formate + H+ | cytosol | 3.5.4.16 | ECPA25_RS12445 | -
GTP 7, 8-8, 9-Dihydrolase | 2,5-Diaminopyrimidine nucleoside triphosphate -> 2,5-Diamino-6-(5-triphosphoryl-3,4-trihydroxy-2-oxopentyl)- amino-4-oxopyrimidine | cytosol | 3.5.4.16 | ECPA25_RS12445 | -
2-Amino-4-Hydroxy-6- (Erythro-1, 2, 3-Trihydroxypropyl) Dihydropteridine Triphosphate 7, 8-8, 9-Dihydrolase | 7,8-dihydroneopterin 3-triphosphate(4-) + H2O -> 2,5-Diamino-6-(5-triphosphoryl-3,4-trihydroxy-2-oxopentyl)- amino-4-oxopyrimidine | cytosol | 3.5.4.16 | ECPA25_RS12445 | -

Genes: 1005500.3.1285.peg, 1005500.3.2151_22.peg, 1005500.3.3946_21.peg, ECPA25_RS23835, 1005500.3.3420.peg, ECPA25_RS15940, ECPA25_RS00745, 1005500.3.5157_12.peg, 1005500.3.2838_11_19.peg, 1005500.3.3667_7.peg, ECPA25_RS07225, 1005500.3.3788.peg, ECPA25_RS11680, ECPA25_RS08540, ECPA25_RS18165, 1005500.3.5253.peg, ECPA25_RS03245, ECPA25_RS23070, ECPA25_RS12445

Subsystem: Folate metabolism